EMBL GEMs Bacillus smithii DSM 4216: NAD Metabolism
Organism: Bacillus smithii DSM 4216
4 reactions and 2 genes.
The model file names no subsystems; reactions are grouped by the subsystem or pathway that their identifiers have in BiGG, VMH, KEGG or MetaCyc, so a group may be only a fragment of its pathway.

1. Nicotinamide ribonucleotide phosphohydrolase, EC 3.1.3.5
   H2O + NMN -> Phosphate + N Ribosylnicotinamide C11H15N2O5  (cytosol)
   Genes: BSM4216_RS12720

2. Purine nucleoside phosphorylase, EC 2.4.2.1
   Phosphate + N Ribosylnicotinamide C11H15N2O5 <-> H+ + Nicotinamide + Alpha-D-Ribose 1-phosphate  (cytosol)
   Genes: deoD

3. Nicotinate D-ribonucleotide synthase (ATP), EC 2.7.1.173
   ATP + Nicotinate D-ribonucleoside -> ADP + H+ + Nicotinate D-ribonucleotide  (cytosol)
   Genes: BSM4216_RS12720

4. 5'-nucleotidase, EC 3.1.3.5
   H2O + Nicotinate D-ribonucleotide -> Phosphate + Nicotinate D-ribonucleoside  (cytosol)
   Genes: BSM4216_RS12720

Genes: BSM4216_RS12720, deoD